# Metabolic pathways - Shewanella youngdeokensis (part 3 of 5)
KEGG pathway syou01100
Organism: Shewanella youngdeokensis (Prokaryotes > Bacteria > other Gammaproteobacteria > Shewanella)
Derived from the reference map by orthology, which does not show that the pathway is active here.
Only part of this genome's gene assignments is listed here.

[Proline biosynthesis, glutamate => proline (module M00015, complete in this genome)]
1) L-Glutamate <=> L-Glutamyl 5-phosphate. ATP + L-Glutamate <=> ADP + L-Glutamyl 5-phosphate (R00239, EC 2.7.2.11). Catalysed by glutamate 5-kinase: proB (RGE70_04010).
2) L-Glutamyl 5-phosphate <=> L-Glutamate 5-semialdehyde. Reaction R03313.
3) L-Glutamate 5-semialdehyde <=> (S)-1-Pyrroline-5-carboxylate. L-Glutamate 5-semialdehyde <=> (S)-1-Pyrroline-5-carboxylate + H2O (R03314). Non-enzymatic.
4) (S)-1-Pyrroline-5-carboxylate <=> L-Proline. L-Proline + NADP+ <=> (S)-1-Pyrroline-5-carboxylate + NADPH + H+ (R01251, EC 1.5.1.2). Catalysed by pyrroline-5-carboxylate reductase: proC (RGE70_13145).

[Galactose degradation, Leloir pathway, galactose => alpha-D-glucose-1P (module M00632, complete in this genome)]
1) D-Galactose <=> alpha-D-Galactose. Reaction R10619.
2) alpha-D-Galactose <=> alpha-D-Galactose 1-phosphate. ATP + alpha-D-Galactose <=> ADP + alpha-D-Galactose 1-phosphate (R01092, EC 2.7.1.6). Catalysed by galactokinase: galK (RGE70_01735), galK (RGE70_17320).
3) alpha-D-Galactose 1-phosphate + UDP-glucose <=> UDP-alpha-D-galactose + D-Glucose 1-phosphate. Reaction R00955.
4) UDP-alpha-D-galactose <=> UDP-glucose. UDP-glucose <=> UDP-alpha-D-galactose (R00291, EC 5.1.3.2). Catalysed by UDP-glucose 4-epimerase: galE (RGE70_06100).

[Phosphate acetyltransferase-acetate kinase pathway, acetyl-CoA => acetate (module M00579, complete in this genome)]
1) Acetyl-CoA <=> Acetyl phosphate. Acetyl-CoA + Orthophosphate <=> CoA + Acetyl phosphate (R00230, EC 2.3.1.8). Catalysed by phosphate acetyltransferase: pta (RGE70_11360).
2) Acetyl phosphate <=> Acetate. ATP + Acetate <=> ADP + Acetyl phosphate (R00315, EC 2.7.2.1). Catalysed by acetate kinase: ackA (RGE70_11355).

[Phosphatidylethanolamine (PE) biosynthesis, PA => PS => PE (module M00093, complete in this genome)]
1) Phosphatidate <=> CDP-diacylglycerol. Reaction R01799.
2) CDP-diacylglycerol <=> Phosphatidylserine. CDP-diacylglycerol + L-Serine <=> CMP + Phosphatidylserine (R01800, EC 2.7.8.8). Catalysed by CDP-diacylglycerol---serine O-phosphatidyltransferase: pssA (RGE70_09080).
3) Phosphatidylserine <=> Phosphatidylethanolamine. Phosphatidylserine <=> Phosphatidylethanolamine + CO2 (R02055, EC 4.1.1.65). Catalysed by phosphatidylserine decarboxylase: asd (RGE70_15040).

[Proline degradation, proline => glutamate (module M00970, complete in this genome)]
1) L-Proline <=> (S)-1-Pyrroline-5-carboxylate. L-Proline + Quinone <=> (S)-1-Pyrroline-5-carboxylate + Hydroquinone (R01253, EC 1.5.5.2). Catalysed by RHH-type transcriptional regulator, proline utilization regulon repressor / proline dehydrogenase / delta 1-pyrroline-5-carboxylate dehydrogenase: putA (RGE70_14790).
2) (S)-1-Pyrroline-5-carboxylate <=> L-Glutamate 5-semialdehyde. L-Glutamate 5-semialdehyde <=> (S)-1-Pyrroline-5-carboxylate + H2O (R03314). Non-enzymatic.
3) L-Glutamate 5-semialdehyde <=> L-Glutamate. L-Glutamate 5-semialdehyde + NADP+ + H2O <=> L-Glutamate + NADPH + H+ (R13148, EC 1.2.1.88). Catalysed by RHH-type transcriptional regulator, proline utilization regulon repressor / proline dehydrogenase / delta 1-pyrroline-5-carboxylate dehydrogenase: putA.

[GDP-L-Fuc biosynthesis, GDP-Man => GDP-L-Fuc (module M01016, complete in this genome)]
1) GDP-mannose <=> GDP-4-dehydro-6-deoxy-D-mannose. GDP-mannose <=> GDP-4-dehydro-6-deoxy-D-mannose + H2O (R00888, EC 4.2.1.47). Catalysed by GDPmannose 4,6-dehydratase: gmd (RGE70_05740).
2) GDP-4-dehydro-6-deoxy-D-mannose <=> GDP-L-fucose. GDP-L-fucose + NADP+ <=> GDP-4-dehydro-6-deoxy-D-mannose + NADPH + H+ (R05692, EC 1.1.1.271). Catalysed by GDP-L-fucose synthase: RGE70_05750.

[Tetrahydrofolate biosynthesis, GTP => THF (module M00126, partly present)]
1) GTP <=> Formamidopyrimidine nucleoside triphosphate. GTP + H2O <=> Formamidopyrimidine nucleoside triphosphate (R00428, EC 3.5.4.16). Catalysed by GTP cyclohydrolase IA: folE (RGE70_17165), folE (RGE70_18270).
2) Formamidopyrimidine nucleoside triphosphate <=> 2,5-Diaminopyrimidine nucleoside triphosphate. Formamidopyrimidine nucleoside triphosphate + H2O <=> 2,5-Diaminopyrimidine nucleoside triphosphate + Formate (R05046, EC 3.5.4.16). Catalysed by GTP cyclohydrolase IA: folE.
3) 2,5-Diaminopyrimidine nucleoside triphosphate <=> 2,5-Diamino-6-(5'-triphosphoryl-3',4'-trihydroxy-2'-oxopentyl)-amino-4-oxopyrimidine (R05048, EC 3.5.4.16). Catalysed by GTP cyclohydrolase IA: folE.
4) 2,5-Diamino-6-(5'-triphosphoryl-3',4'-trihydroxy-2'-oxopentyl)-amino-4-oxopyrimidine <=> 7,8-Dihydroneopterin 3'-triphosphate. 7,8-Dihydroneopterin 3'-triphosphate + H2O <=> 2,5-Diamino-6-(5'-triphosphoryl-3',4'-trihydroxy-2'-oxopentyl)-amino-4-oxopyrimidine (R04639, EC 3.5.4.16). Catalysed by GTP cyclohydrolase IA: folE.
5) 7,8-Dihydroneopterin 3'-triphosphate <=> Dihydroneopterin phosphate. Reaction R04638.
6) Dihydroneopterin phosphate <=> 7,8-Dihydroneopterin. Reaction R04621.
7) 7,8-Dihydroneopterin <=> 6-(Hydroxymethyl)-7,8-dihydropterin. 7,8-Dihydroneopterin <=> Glycolaldehyde + 6-(Hydroxymethyl)-7,8-dihydropterin (R03504, EC 4.1.2.25). Catalysed by 7,8-dihydroneopterin aldolase/epimerase/oxygenase: folB (RGE70_13955).
8) 6-(Hydroxymethyl)-7,8-dihydropterin <=> 6-Hydroxymethyl-7,8-dihydropterin diphosphate. ATP + 6-(Hydroxymethyl)-7,8-dihydropterin <=> AMP + 6-Hydroxymethyl-7,8-dihydropterin diphosphate (R03503, EC 2.7.6.3). Catalysed by 2-amino-4-hydroxy-6-hydroxymethyldihydropteridine diphosphokinase: folK (RGE70_02110), folK (RGE70_13950).
9) From the product of step 7: 6-(Hydroxymethyl)-7,8-dihydropterin <=> Dihydropteroate. 6-(Hydroxymethyl)-7,8-dihydropterin + 4-Aminobenzoate <=> Dihydropteroate + H2O (R03066, EC 2.5.1.15). Catalysed by dihydropteroate synthase: folP (RGE70_04095).
10) From the product of step 8: 6-Hydroxymethyl-7,8-dihydropterin diphosphate <=> Dihydropteroate. 6-Hydroxymethyl-7,8-dihydropterin diphosphate + 4-Aminobenzoate <=> Diphosphate + Dihydropteroate (R03067, EC 2.5.1.15). Catalysed by dihydropteroate synthase: folP.
11) Dihydropteroate <=> Dihydrofolate. ATP + Dihydropteroate + L-Glutamate <=> ADP + Orthophosphate + Dihydrofolate (R02237, EC 6.3.2.12, 6.3.2.17). Catalysed by dihydrofolate synthase / folylpolyglutamate synthase: folC (RGE70_11690).
12) Dihydrofolate <=> Tetrahydrofolate. Tetrahydrofolate + NAD+ <=> Dihydrofolate + NADH + H+ (R00936, EC 1.5.1.3). Catalysed by dihydrofolate reductase: folA (RGE70_14625); dihydromonapterin reductase / dihydrofolate reductase: folM (RGE70_18275). Alternatively: Tetrahydrofolate + NADP+ <=> Dihydrofolate + NADPH + H+ (R00939, EC 1.5.1.3). Catalysed by dihydrofolate reductase: folA; dihydromonapterin reductase / dihydrofolate reductase: folM.

[Pentose phosphate pathway (Pentose phosphate cycle) (module M00004, partly present)]
1) beta-D-Glucose 6-phosphate <=> D-Glucono-1,5-lactone 6-phosphate. Reaction R02736 (zwf), as in step 1 of module M00008. Alternatively: beta-D-Glucose 6-phosphate + NAD+ <=> D-Glucono-1,5-lactone 6-phosphate + NADH + H+ (R10907, EC 1.1.1.363). Catalysed by glucose-6-phosphate 1-dehydrogenase: zwf.
2) D-Glucono-1,5-lactone 6-phosphate <=> 6-Phospho-D-gluconate. Reaction R02035 (pgl), as in step 2 of module M00008.
3) 6-Phospho-D-gluconate <=> D-Ribulose 5-phosphate. Reaction R01528 or R10221.
4) D-Ribulose 5-phosphate <=> D-Xylulose 5-phosphate. Reaction R01529 (rpe), as in step 4 of module M00007.
5) From the product of step 3: D-Ribulose 5-phosphate <=> D-Ribose 5-phosphate. Reaction R01056 (rpiA), as in step 5 of module M00007.
6) D-Ribose 5-phosphate + D-Xylulose 5-phosphate <=> Sedoheptulose 7-phosphate + D-Glyceraldehyde 3-phosphate. Reaction R01641 (tkt), as in step 3 of module M00007.
7) Sedoheptulose 7-phosphate + D-Glyceraldehyde 3-phosphate <=> D-Erythrose 4-phosphate + D-Fructose 6-phosphate. Reaction R08575 (tal), as in step 2 of module M00007.
8) D-Erythrose 4-phosphate + D-Xylulose 5-phosphate <=> D-Fructose 6-phosphate + D-Glyceraldehyde 3-phosphate. Reaction R01067 (tkt), as in step 1 of module M00007.
9) D-Fructose 6-phosphate <=> alpha-D-Glucose 6-phosphate. alpha-D-Glucose 6-phosphate <=> D-Fructose 6-phosphate (R13199, EC 5.3.1.9). Catalysed by glucose-6-phosphate isomerase: pgi (RGE70_13350).
10) alpha-D-Glucose 6-phosphate <=> beta-D-Glucose 6-phosphate (R02739, EC 5.3.1.9). Catalysed by glucose-6-phosphate isomerase: pgi.

[De novo purine biosynthesis, PRPP + glutamine => IMP (module M00048, partly present)]
1) 5-Phospho-alpha-D-ribose 1-diphosphate + L-Glutamine <=> 5-Phosphoribosylamine. 5-Phosphoribosylamine + Diphosphate + L-Glutamate <=> L-Glutamine + 5-Phospho-alpha-D-ribose 1-diphosphate + H2O (R01072, EC 2.4.2.14). Catalysed by amidophosphoribosyltransferase: purF (RGE70_11675).
2) 5-Phosphoribosylamine <=> 5'-Phosphoribosylglycinamide. ATP + 5-Phosphoribosylamine + Glycine <=> ADP + Orthophosphate + 5'-Phosphoribosylglycinamide (R04144, EC 6.3.4.13). Catalysed by phosphoribosylamine---glycine ligase: purD (RGE70_01240).
3) 5'-Phosphoribosylglycinamide <=> 5'-Phosphoribosyl-N-formylglycinamide. 10-Formyltetrahydrofolate + 5'-Phosphoribosylglycinamide <=> Tetrahydrofolate + 5'-Phosphoribosyl-N-formylglycinamide (R04325, EC 2.1.2.2). Catalysed by phosphoribosylglycinamide formyltransferase 1: purN (RGE70_06850).
4) 5'-Phosphoribosyl-N-formylglycinamide <=> 2-(Formamido)-N1-(5'-phosphoribosyl)acetamidine. ATP + 5'-Phosphoribosyl-N-formylglycinamide + L-Glutamine + H2O <=> ADP + Orthophosphate + 2-(Formamido)-N1-(5'-phosphoribosyl)acetamidine + L-Glutamate (R04463, EC 6.3.5.3). Catalysed by phosphoribosylformylglycinamidine synthase: purL (RGE70_05215).
5) 2-(Formamido)-N1-(5'-phosphoribosyl)acetamidine <=> Aminoimidazole ribotide. ATP + 2-(Formamido)-N1-(5'-phosphoribosyl)acetamidine <=> ADP + Orthophosphate + Aminoimidazole ribotide (R04208, EC 6.3.3.1). Catalysed by phosphoribosylformylglycinamidine cyclo-ligase: purM (RGE70_06855).
6) Aminoimidazole ribotide <=> 5-Carboxyamino-1-(5-phospho-D-ribosyl)imidazole. Reaction R07404.
7) 5-Carboxyamino-1-(5-phospho-D-ribosyl)imidazole <=> 1-(5-Phospho-D-ribosyl)-5-amino-4-imidazolecarboxylate (R07405, EC 5.4.99.18). Catalysed by 5-(carboxyamino)imidazole ribonucleotide mutase: purE (RGE70_04970).
8) 1-(5-Phospho-D-ribosyl)-5-amino-4-imidazolecarboxylate <=> 1-(5'-Phosphoribosyl)-5-amino-4-(N-succinocarboxamide)-imidazole. Reaction R04591.
9) 1-(5'-Phosphoribosyl)-5-amino-4-(N-succinocarboxamide)-imidazole <=> 1-(5'-Phosphoribosyl)-5-amino-4-imidazolecarboxamide. 1-(5'-Phosphoribosyl)-5-amino-4-(N-succinocarboxamide)-imidazole <=> Fumarate + 1-(5'-Phosphoribosyl)-5-amino-4-imidazolecarboxamide (R04559, EC 4.3.2.2). Catalysed by adenylosuccinate lyase: purB.
10) 1-(5'-Phosphoribosyl)-5-amino-4-imidazolecarboxamide <=> 1-(5'-Phosphoribosyl)-5-formamido-4-imidazolecarboxamide. 10-Formyltetrahydrofolate + 1-(5'-Phosphoribosyl)-5-amino-4-imidazolecarboxamide <=> Tetrahydrofolate + 1-(5'-Phosphoribosyl)-5-formamido-4-imidazolecarboxamide (R04560, EC 2.1.2.3). Catalysed by phosphoribosylaminoimidazolecarboxamide formyltransferase / IMP cyclohydrolase: purH (RGE70_01245).
11) 1-(5'-Phosphoribosyl)-5-formamido-4-imidazolecarboxamide <=> IMP. IMP + H2O <=> 1-(5'-Phosphoribosyl)-5-formamido-4-imidazolecarboxamide (R01127, EC 3.5.4.10). Catalysed by phosphoribosylaminoimidazolecarboxamide formyltransferase / IMP cyclohydrolase: purH.

[C5 isoprenoid biosynthesis, non-mevalonate pathway (module M00096, partly present)]
1) D-Glyceraldehyde 3-phosphate + Pyruvate <=> 1-Deoxy-D-xylulose 5-phosphate. Pyruvate + D-Glyceraldehyde 3-phosphate <=> 1-Deoxy-D-xylulose 5-phosphate + CO2 (R05636, EC 2.2.1.7). Catalysed by 1-deoxy-D-xylulose-5-phosphate synthase: dxs (RGE70_04355).
2) 1-Deoxy-D-xylulose 5-phosphate <=> 2-C-Methyl-D-erythritol 4-phosphate. 2-C-Methyl-D-erythritol 4-phosphate + NADP+ <=> 1-Deoxy-D-xylulose 5-phosphate + NADPH + H+ (R05688, EC 1.1.1.267). Catalysed by 1-deoxy-D-xylulose-5-phosphate reductoisomerase: ispC (RGE70_12955).
3) 2-C-Methyl-D-erythritol 4-phosphate <=> 4-(Cytidine 5'-diphospho)-2-C-methyl-D-erythritol. 2-C-Methyl-D-erythritol 4-phosphate + CTP <=> 4-(Cytidine 5'-diphospho)-2-C-methyl-D-erythritol + Diphosphate (R05633, EC 2.7.7.60). Catalysed by 2-C-methyl-D-erythritol 4-phosphate cytidylyltransferase: ispD (RGE70_04805).
4) 4-(Cytidine 5'-diphospho)-2-C-methyl-D-erythritol <=> 2-Phospho-4-(cytidine 5'-diphospho)-2-C-methyl-D-erythritol. 4-(Cytidine 5'-diphospho)-2-C-methyl-D-erythritol + ATP <=> 2-Phospho-4-(cytidine 5'-diphospho)-2-C-methyl-D-erythritol + ADP (R05634, EC 2.7.1.148). Catalysed by 4-diphosphocytidyl-2-C-methyl-D-erythritol kinase: ispE (RGE70_03775).
5) 2-Phospho-4-(cytidine 5'-diphospho)-2-C-methyl-D-erythritol <=> 2-C-Methyl-D-erythritol 2,4-cyclodiphosphate. 2-Phospho-4-(cytidine 5'-diphospho)-2-C-methyl-D-erythritol <=> 2-C-Methyl-D-erythritol 2,4-cyclodiphosphate + CMP (R05637, EC 4.6.1.12). Catalysed by 2-C-methyl-D-erythritol 2,4-cyclodiphosphate synthase: ispF (RGE70_04810).
6) 2-C-Methyl-D-erythritol 2,4-cyclodiphosphate <=> 1-Hydroxy-2-methyl-2-butenyl 4-diphosphate. 2-C-Methyl-D-erythritol 2,4-cyclodiphosphate + 2 Reduced ferredoxin <=> 1-Hydroxy-2-methyl-2-butenyl 4-diphosphate + H2O + 2 Oxidized ferredoxin (R08689, EC 1.17.7.1). Catalysed by (E)-4-hydroxy-3-methylbut-2-enyl-diphosphate synthase: ispG (RGE70_05160). Alternatively: 1-Hydroxy-2-methyl-2-butenyl 4-diphosphate + H2O + Oxidized flavodoxin <=> 2-C-Methyl-D-erythritol 2,4-cyclodiphosphate + Reduced flavodoxin (R10859, EC 1.17.7.3). Catalysed by (E)-4-hydroxy-3-methylbut-2-enyl-diphosphate synthase: ispG.
7) 1-Hydroxy-2-methyl-2-butenyl 4-diphosphate <=> Isopentenyl diphosphate. 1-Hydroxy-2-methyl-2-butenyl 4-diphosphate + 2 Reduced ferredoxin + 2 H+ <=> Isopentenyl diphosphate + 2 Oxidized ferredoxin + H2O (R05884, EC 1.17.7.4). Catalysed by 4-hydroxy-3-methylbut-2-en-1-yl diphosphate reductase: ispH (RGE70_13285).
8) Isopentenyl diphosphate <=> Dimethylallyl diphosphate. Reaction R01123.

[Methionine biosynthesis, aspartate => homoserine => methionine (module M00017, partly present)]
1) L-Aspartate <=> 4-Phospho-L-aspartate. Reaction R00480 (lysC, thrA), as in step 1 of module M00016.
2) 4-Phospho-L-aspartate <=> L-Aspartate 4-semialdehyde. Reaction R02291.
3) L-Aspartate 4-semialdehyde <=> L-Homoserine. L-Homoserine + NAD+ <=> L-Aspartate 4-semialdehyde + NADH + H+ (R01773, EC 1.1.1.3). Catalysed by bifunctional aspartokinase / homoserine dehydrogenase 1: thrA. Alternatively: L-Homoserine + NADP+ <=> L-Aspartate 4-semialdehyde + NADPH + H+ (R01775, EC 1.1.1.3). Catalysed by bifunctional aspartokinase / homoserine dehydrogenase 1: thrA.
4) L-Homoserine <=> O-Succinyl-L-homoserine. Succinyl-CoA + L-Homoserine <=> CoA + O-Succinyl-L-homoserine (R01777, EC 2.3.1.46). Catalysed by homoserine O-succinyltransferase/O-acetyltransferase: metA (RGE70_12570).
5) O-Succinyl-L-homoserine <=> L-Cystathionine. O-Succinyl-L-homoserine + L-Cysteine <=> L-Cystathionine + Succinate (R03260, EC 2.5.1.48). Catalysed by cystathionine gamma-synthase: metB (RGE70_01670).
6) From the product of step 3: L-Homoserine <=> O-Phospho-L-homoserine. ATP + L-Homoserine <=> ADP + O-Phospho-L-homoserine (R01771, EC 2.7.1.39). Catalysed by homoserine kinase: thrB (RGE70_13380).
7) O-Phospho-L-homoserine <=> L-Cystathionine. Reaction R13363.
8) L-Cystathionine <=> L-Homocysteine. Reaction R01286.
9) L-Homocysteine <=> L-Methionine. 5-Methyltetrahydrofolate + L-Homocysteine <=> Tetrahydrofolate + L-Methionine (R00946, EC 2.1.1.13). Catalysed by 5-methyltetrahydrofolate--homocysteine methyltransferase: metH (RGE70_03145).

[PreQ1 biosynthesis, GTP => 7-Aminomethyl-7-deazaguanine (module M00988, partly present)]
1) GTP <=> Formamidopyrimidine nucleoside triphosphate. Reaction R00428 (folE), as in step 1 of module M00126.
2) Formamidopyrimidine nucleoside triphosphate <=> 2,5-Diaminopyrimidine nucleoside triphosphate. Reaction R05046 (folE), as in step 2 of module M00126.
3) 2,5-Diaminopyrimidine nucleoside triphosphate <=> 2,5-Diamino-6-(5'-triphosphoryl-3',4'-trihydroxy-2'-oxopentyl)-amino-4-oxopyrimidine. Reaction R05048 (folE), as in step 3 of module M00126.
4) 2,5-Diamino-6-(5'-triphosphoryl-3',4'-trihydroxy-2'-oxopentyl)-amino-4-oxopyrimidine <=> 7,8-Dihydroneopterin 3'-triphosphate. Reaction R04639 (folE), as in step 4 of module M00126.
5) 7,8-Dihydroneopterin 3'-triphosphate <=> 6-Carboxy-5,6,7,8-tetrahydropterin. Reaction R09959.
6) 6-Carboxy-5,6,7,8-tetrahydropterin <=> 7-Carboxy-7-carbaguanine. 6-Carboxy-5,6,7,8-tetrahydropterin <=> 7-Carboxy-7-carbaguanine + Ammonia (R10002, EC 4.3.99.3). Catalysed by 7-carboxy-7-deazaguanine synthase: queE (RGE70_07990).
7) 7-Carboxy-7-carbaguanine <=> 7-Cyano-7-carbaguanine. 2 ATP + Ammonia + 7-Carboxy-7-carbaguanine <=> 2 AMP + 2 Diphosphate + 7-Cyano-7-carbaguanine (R09978, EC 6.3.4.20). Catalysed by 7-cyano-7-deazaguanine synthase: queC (RGE70_07985).
8) 7-Cyano-7-carbaguanine <=> 7-Aminomethyl-7-carbaguanine. 7-Aminomethyl-7-carbaguanine + 2 NADP+ <=> 7-Cyano-7-carbaguanine + 2 NADPH + 2 H+ (R07605, EC 1.7.1.13). Catalysed by 7-cyano-7-deazaguanine reductase: queF (RGE70_13065).

[Formaldehyde assimilation, serine pathway (module M00346, partly present)]
1) Glycine <=> L-Serine. Reaction R00945 (glyA), as in step 1 of module M00140.
2) L-Serine <=> Hydroxypyruvate. L-Serine + Glyoxylate <=> Hydroxypyruvate + Glycine (R00588, EC 2.6.1.45). Catalysed by alanine-glyoxylate transaminase / serine-glyoxylate transaminase / serine-pyruvate transaminase: RGE70_16520.
3) Hydroxypyruvate <=> D-Glycerate. Reaction R01388.
4) D-Glycerate <=> 2-Phospho-D-glycerate. Reaction R08572.
5) 2-Phospho-D-glycerate <=> Phosphoenolpyruvate. Reaction R00658 (eno), as in step 2 of module M00003.
6) Phosphoenolpyruvate <=> Oxaloacetate. Orthophosphate + Oxaloacetate <=> H2O + Phosphoenolpyruvate + CO2 (R00345, EC 4.1.1.31). Catalysed by phosphoenolpyruvate carboxylase: ppc (RGE70_17715).
7) Oxaloacetate <=> (S)-Malate. Reaction R00342 (mdh), as in step 8 of module M00982.
8) (S)-Malate <=> L-Malyl-CoA. Reaction R01256.
9) L-Malyl-CoA <=> Glyoxylate. Reaction R00473.
10) Glyoxylate <=> Glycine. Reaction R00588 (RGE70_16520), as in step 2 of module M00346.

[De novo pyrimidine biosynthesis, glutamine (+ PRPP) => UMP (module M00051, partly present)]
1) L-Glutamine <=> Carbamoyl phosphate. 2 ATP + L-Glutamine + HCO3- + H2O <=> 2 ADP + Orthophosphate + L-Glutamate + Carbamoyl phosphate (R00575, EC 6.3.5.5). Catalysed by carbamoyl-phosphate synthase large subunit: carB (RGE70_04070); carbamoyl-phosphate synthase small subunit: carA (RGE70_04065).
2) Carbamoyl phosphate <=> N-Carbamoyl-L-aspartate. Reaction R01397.
3) N-Carbamoyl-L-aspartate <=> (S)-Dihydroorotate. (S)-Dihydroorotate + H2O <=> N-Carbamoyl-L-aspartate (R01993, EC 3.5.2.3). Catalysed by dihydroorotase: pyrC (RGE70_02815).
4) (S)-Dihydroorotate <=> Orotate. (S)-Dihydroorotate + Quinone <=> Orotate + Hydroquinone (R01868, EC 1.3.5.2). Catalysed by dihydroorotate dehydrogenase: pyrD (RGE70_10510).
5) Orotate + 5-Phospho-alpha-D-ribose 1-diphosphate <=> Orotidine 5'-phosphate. Orotidine 5'-phosphate + Diphosphate <=> Orotate + 5-Phospho-alpha-D-ribose 1-diphosphate (R01870, EC 2.4.2.10). Catalysed by orotate phosphoribosyltransferase: pyrE (RGE70_17170).
6) Orotidine 5'-phosphate <=> UMP. Orotidine 5'-phosphate <=> UMP + CO2 (R00965, EC 4.1.1.23). Catalysed by orotidine-5'-phosphate decarboxylase: pyrF (RGE70_08800).

[Pimeloyl-ACP biosynthesis, BioC-BioH pathway, malonyl-ACP => pimeloyl-ACP (module M00572, partly present)]
1) Malonyl-[acyl-carrier protein] <=> Malonyl-[acp] methyl ester. Reaction R09543.
2) Malonyl-[acp] methyl ester <=> 3-Ketoglutaryl-[acp] methyl ester. Malonyl-[acp] methyl ester + Malonyl-[acyl-carrier protein] <=> 3-Ketoglutaryl-[acp] methyl ester + CO2 + Acyl-carrier protein (R10115, EC 2.3.1.179, 2.3.1.41). Catalysed by 3-oxoacyl-[acyl-carrier-protein] synthase I: fabB; 3-oxoacyl-[acyl-carrier-protein] synthase II: fabF.
3) 3-Ketoglutaryl-[acp] methyl ester <=> 3-Hydroxyglutaryl-[acp] methyl ester. Reaction R10116.
4) 3-Hydroxyglutaryl-[acp] methyl ester <=> Enoylglutaryl-[acp] methyl ester. 3-Hydroxyglutaryl-[acp] methyl ester <=> Enoylglutaryl-[acp] methyl ester + H2O (R10117, EC 4.2.1.59). Catalysed by 3-hydroxyacyl-[acyl-carrier-protein] dehydratase: fabZ.
5) Enoylglutaryl-[acp] methyl ester <=> Glutaryl-[acp] methyl ester. Reaction R10118.
6) Glutaryl-[acp] methyl ester <=> 3-Ketopimeloyl-[acp] methyl ester. Glutaryl-[acp] methyl ester + Malonyl-[acyl-carrier protein] <=> 3-Ketopimeloyl-[acp] methyl ester + CO2 + Acyl-carrier protein (R10119, EC 2.3.1.179, 2.3.1.41). Catalysed by 3-oxoacyl-[acyl-carrier-protein] synthase I: fabB; 3-oxoacyl-[acyl-carrier-protein] synthase II: fabF.
7) 3-Ketopimeloyl-[acp] methyl ester <=> 3-Hydroxypimeloyl-[acp] methyl ester. Reaction R10120.
8) 3-Hydroxypimeloyl-[acp] methyl ester <=> Enoylpimeloyl-[acp] methyl ester. 3-Hydroxypimeloyl-[acp] methyl ester <=> Enoylpimeloyl-[acp] methyl ester + H2O (R10121, EC 4.2.1.59). Catalysed by 3-hydroxyacyl-[acyl-carrier-protein] dehydratase: fabZ.
9) Enoylpimeloyl-[acp] methyl ester <=> Pimeloyl-[acyl-carrier protein] methyl ester. Reaction R10122.
10) Pimeloyl-[acyl-carrier protein] methyl ester <=> Pimeloyl-[acyl-carrier protein]. Pimeloyl-[acyl-carrier protein] methyl ester + H2O <=> Pimeloyl-[acyl-carrier protein] + Methanol (R09725, EC 3.1.1.85). Catalysed by pimeloyl-[acyl-carrier protein] methyl ester esterase: bioH (RGE70_00865).

[ADP-LDmanHep biosynthesis, sedoheptulose-7P => ADP-LDmanHep (module M00064, partly present)]
1) Sedoheptulose 7-phosphate <=> D-glycero-beta-D-manno-Heptose 7-phosphate (R05645, EC 5.3.1.28). Catalysed by D-sedoheptulose 7-phosphate isomerase: RGE70_17600.
2) D-glycero-beta-D-manno-Heptose 7-phosphate <=> D-glycero-beta-D-manno-Heptose 1,7-bisphosphate. ATP + D-glycero-beta-D-manno-Heptose 7-phosphate <=> ADP + D-glycero-beta-D-manno-Heptose 1,7-bisphosphate (R05646, EC 2.7.1.167). Catalysed by D-beta-D-heptose 7-phosphate kinase / D-beta-D-heptose 1-phosphate adenosyltransferase: hldE (RGE70_14680).
3) D-glycero-beta-D-manno-Heptose 1,7-bisphosphate <=> D-glycero-beta-D-manno-Heptose 1-phosphate. D-glycero-beta-D-manno-Heptose 1,7-bisphosphate + H2O <=> D-glycero-beta-D-manno-Heptose 1-phosphate + Orthophosphate (R05647, EC 3.1.3.82). Catalysed by D-glycero-D-manno-heptose 1,7-bisphosphate phosphatase: gmhB (RGE70_11225).
4) D-glycero-beta-D-manno-Heptose 1-phosphate <=> ADP-D-glycero-beta-D-manno-heptose. ATP + D-glycero-beta-D-manno-Heptose 1-phosphate <=> Diphosphate + ADP-D-glycero-beta-D-manno-heptose (R05644, EC 2.7.7.70). Catalysed by D-beta-D-heptose 7-phosphate kinase / D-beta-D-heptose 1-phosphate adenosyltransferase: hldE.
5) ADP-D-glycero-beta-D-manno-heptose <=> ADP-L-glycero-beta-D-manno-heptose. Reaction R05176.

[Pantothenate biosynthesis, valine/L-aspartate => pantothenate (module M00119, partly present)]
1) L-Valine <=> 3-Methyl-2-oxobutanoic acid. Reaction R01214 (RGE70_16535), as in step 5 of module M00019.
2) 3-Methyl-2-oxobutanoic acid <=> 2-Dehydropantoate. 5,10-Methylenetetrahydrofolate + 3-Methyl-2-oxobutanoic acid + H2O <=> Tetrahydrofolate + 2-Dehydropantoate (R01226, EC 2.1.2.11). Catalysed by 3-methyl-2-oxobutanoate hydroxymethyltransferase: panB (RGE70_02105).
3) 2-Dehydropantoate <=> (R)-Pantoate. Reaction R02472.
4) New starting compound: L-Aspartate <=> beta-Alanine. L-Aspartate <=> beta-Alanine + CO2 (R00489, EC 4.1.1.11). Catalysed by aspartate 1-decarboxylase: panP (RGE70_12325).
5) (R)-Pantoate + beta-Alanine <=> Pantothenate. ATP + (R)-Pantoate + beta-Alanine <=> AMP + Diphosphate + Pantothenate (R02473, EC 6.3.2.1). Catalysed by pantoate--beta-alanine ligase: panC (RGE70_02100).

[Arginine succinyltransferase pathway, arginine => glutamate (module M00879, partly present)]
1) L-Arginine <=> N2-Succinyl-L-arginine. Succinyl-CoA + L-Arginine <=> CoA + N2-Succinyl-L-arginine (R00832, EC 2.3.1.109). Catalysed by arginine N-succinyltransferase: astA (RGE70_15170).
2) N2-Succinyl-L-arginine <=> N2-Succinyl-L-ornithine. N2-Succinyl-L-arginine + 2 H2O <=> N2-Succinyl-L-ornithine + CO2 + 2 Ammonia (R04189, EC 3.5.3.23). Catalysed by succinylarginine dihydrolase: astB (RGE70_06590).
3) N2-Succinyl-L-ornithine <=> N-Succinyl-L-glutamate 5-semialdehyde. Reaction R04217.
4) N-Succinyl-L-glutamate 5-semialdehyde <=> N-Succinyl-L-glutamate. N-Succinyl-L-glutamate 5-semialdehyde + NAD+ + H2O <=> N-Succinyl-L-glutamate + NADH + H+ (R05049, EC 1.2.1.71). Catalysed by succinylglutamic semialdehyde dehydrogenase: astD (RGE70_15165).
5) N-Succinyl-L-glutamate <=> L-Glutamate. N-Succinyl-L-glutamate + H2O <=> L-Glutamate + Succinate (R00411, EC 3.5.1.96). Catalysed by succinylglutamate desuccinylase: astE (RGE70_09775).

[Molybdenum cofactor biosynthesis, GTP => molybdenum cofactor (module M00880, partly present)]
1) GTP <=> (8S)-3',8-Cyclo-7,8-dihydroguanosine 5'-triphosphate. GTP + S-Adenosyl-L-methionine + Reduced acceptor <=> (8S)-3',8-Cyclo-7,8-dihydroguanosine 5'-triphosphate + 5'-Deoxyadenosine + L-Methionine + Acceptor (R09394, EC 4.1.99.22). Catalysed by GTP 3',8-cyclase: moaA (RGE70_00435), moaA (RGE70_00515).
2) (8S)-3',8-Cyclo-7,8-dihydroguanosine 5'-triphosphate <=> Precursor Z. (8S)-3',8-Cyclo-7,8-dihydroguanosine 5'-triphosphate + H2O <=> Precursor Z + Diphosphate (R11372, EC 4.6.1.17). Catalysed by cyclic pyranopterin monophosphate synthase: moaC (RGE70_00445).
3) Precursor Z <=> Molybdopterin. Precursor Z + 2 Thiocarboxy-[sulfur-carrier protein] <=> Molybdopterin + 2 Sulfur-carrier protein (R09395, EC 2.8.1.12). Catalysed by molybdopterin synthase catalytic subunit: moaE (RGE70_00455).
4) Molybdopterin <=> Adenylated molybdopterin. ATP + Molybdopterin <=> Diphosphate + Adenylated molybdopterin (R09726, EC 2.7.7.75). Catalysed by molybdopterin adenylyltransferase: moaB (RGE70_00440); molybdopterin adenylyltransferase: mog (RGE70_18320).
5) Adenylated molybdopterin <=> Molybdoenzyme molybdenum cofactor. Reaction R09735.

[Adenine ribonucleotide degradation, AMP => Urate (module M00958, partly present)]
1) AMP <=> IMP. Reaction R00181.
2) IMP <=> Inosine. IMP + H2O <=> Inosine + Orthophosphate (R01126, EC 3.1.3.5, 3.1.3.-). Catalysed by 5'/3'-nucleotidase: surE (RGE70_04820); 5'-nucleotidase / UDP-sugar diphosphatase: ushA (RGE70_01510); GMP/IMP 5'-nucleotidase: yrfG (RGE70_18135).
3) From the substrate of step 1: AMP <=> Adenosine. AMP + H2O <=> Adenosine + Orthophosphate (R00183, EC 3.1.3.5). Catalysed by 5'/3'-nucleotidase: surE; 5'-nucleotidase / UDP-sugar diphosphatase: ushA.
4) Adenosine <=> Inosine. Adenosine + H2O <=> Inosine + Ammonia (R01560, EC 3.5.4.4). Catalysed by adenosine deaminase: add (RGE70_00190); purine-nucleoside/S-methyl-5'-thioadenosine phosphorylase / adenosine deaminase: pgeF (RGE70_03560).
5) Inosine <=> Hypoxanthine. Inosine + Orthophosphate <=> Hypoxanthine + alpha-D-Ribose 1-phosphate (R01863, EC 2.4.2.1). Catalysed by purine-nucleoside phosphorylase: deoD (RGE70_04205); purine-nucleoside/S-methyl-5'-thioadenosine phosphorylase / adenosine deaminase: pgeF.
6) Hypoxanthine <=> Xanthine. Reaction R01768 or R01769.
7) Xanthine <=> Urate. Reaction R02103 or R02107.

[Isoleucine biosynthesis, pyruvate => 2-oxobutanoate (module M00535, partly present)]
1) Pyruvate <=> (R)-2-Methylmalate. Reaction R07399.
2) (R)-2-Methylmalate <=> 2-Methylmaleate. (R)-2-Methylmalate <=> 2-Methylmaleate + H2O (R03896, EC 4.2.1.35). Catalysed by 3-isopropylmalate/(R)-2-methylmalate dehydratase large subunit: leuC; 3-isopropylmalate/(R)-2-methylmalate dehydratase small subunit: leuD.
3) 2-Methylmaleate <=> D-erythro-3-Methylmalate. 2-Methylmaleate + H2O <=> D-erythro-3-Methylmalate (R03898, EC 4.2.1.35). Catalysed by 3-isopropylmalate/(R)-2-methylmalate dehydratase large subunit: leuC; 3-isopropylmalate/(R)-2-methylmalate dehydratase small subunit: leuD.
4) D-erythro-3-Methylmalate <=> 2-Oxobutanoate. 2-Oxobutanoate + CO2 + NADH + H+ <=> D-erythro-3-Methylmalate + NAD+ (R00994, EC 1.1.1.85). Catalysed by 3-isopropylmalate dehydrogenase: leuB.

[Ornithine-ammonia cycle (module M00978, partly present)]
1) Ammonia <=> L-Glutamine. ATP + L-Glutamate + Ammonia <=> ADP + Orthophosphate + L-Glutamine (R00253, EC 6.3.1.2). Catalysed by glutamine synthetase: glnA (RGE70_16755).
2) L-Glutamine <=> Carbamoyl phosphate. Reaction R00575 (carB, carA), as in step 1 of module M00051.
3) Carbamoyl phosphate <=> L-Citrulline. Reaction R01398.
4) L-Citrulline <=> N-(L-Arginino)succinate. Reaction R01954.
5) N-(L-Arginino)succinate <=> L-Arginine. N-(L-Arginino)succinate <=> Fumarate + L-Arginine (R01086, EC 4.3.2.1). Catalysed by argininosuccinate lyase: argH (RGE70_17685).
6) L-Arginine <=> CO2 + Ammonia. Reaction R13308.

[C10-C20 isoprenoid biosynthesis, bacteria (module M00364, partly present)]
1) Dimethylallyl diphosphate + Isopentenyl diphosphate <=> Geranyl diphosphate. Dimethylallyl diphosphate + Isopentenyl diphosphate <=> Diphosphate + Geranyl diphosphate (R01658, EC 2.5.1.1). Catalysed by farnesyl diphosphate synthase: ispA (RGE70_04360).
2) Geranyl diphosphate + Isopentenyl diphosphate <=> trans,trans-Farnesyl diphosphate. Geranyl diphosphate + Isopentenyl diphosphate <=> Diphosphate + trans,trans-Farnesyl diphosphate (R02003, EC 2.5.1.10). Catalysed by farnesyl diphosphate synthase: ispA.
3) trans,trans-Farnesyl diphosphate + Isopentenyl diphosphate <=> Geranylgeranyl diphosphate. Reaction R02061.

[Polyamine biosynthesis, arginine => agmatine => putrescine => spermidine (module M00133, partly present)]
1) L-Arginine <=> Agmatine. L-Arginine <=> Agmatine + CO2 (R00566, EC 4.1.1.19). Catalysed by arginine decarboxylase: speA (RGE70_07425).
2) Agmatine <=> Putrescine. Agmatine + H2O <=> Putrescine + Urea (R01157, EC 3.5.3.11). Catalysed by agmatinase: speB (RGE70_07435).
3) New starting compound: S-Adenosyl-L-methionine <=> S-Adenosylmethioninamine. Reaction R00178.
4) S-Adenosylmethioninamine + Putrescine <=> Spermidine. Reaction R01920.

[UDP-Glc biosynthesis, Glc => UDP-Glc (module M00549, partly present)]
1) alpha-D-Glucose <=> alpha-D-Glucose 6-phosphate. Reaction R01786 or R02189.
2) alpha-D-Glucose 6-phosphate <=> D-Glucose 1-phosphate. D-Glucose 1-phosphate <=> alpha-D-Glucose 6-phosphate (R00959, EC 5.4.2.2). Catalysed by phosphoglucomutase: pgm (RGE70_09785).
3) D-Glucose 1-phosphate <=> UDP-glucose. UTP + D-Glucose 1-phosphate <=> Diphosphate + UDP-glucose (R00289, EC 2.7.7.9). Catalysed by UTP--glucose-1-phosphate uridylyltransferase: galU (RGE70_06105).

[Guanine ribonucleotide degradation, GMP => Urate (module M00959, partly present)]
1) GMP <=> Guanosine. GMP + H2O <=> Guanosine + Orthophosphate (R01227, EC 3.1.3.5, 3.1.3.-). Catalysed by 5'/3'-nucleotidase: surE; 5'-nucleotidase / UDP-sugar diphosphatase: ushA; GMP/IMP 5'-nucleotidase: yrfG.
2) Guanosine <=> Guanine. Guanosine + Orthophosphate <=> Guanine + alpha-D-Ribose 1-phosphate (R02147, EC 2.4.2.1). Catalysed by purine-nucleoside phosphorylase: deoD; purine-nucleoside/S-methyl-5'-thioadenosine phosphorylase / adenosine deaminase: pgeF.
3) Guanine <=> Xanthine. Reaction R01676.
4) Xanthine <=> Urate. Reaction R02103 or R02107.

[GDP-DDmanHep biosynthesis, sedoheptulose-7P => GDP-DDmanHep (module M01028, partly present)]
1) Sedoheptulose 7-phosphate <=> D-glycero-alpha-D-manno-Heptose 7-phosphate (R09769, EC 5.3.1.28). Catalysed by D-sedoheptulose 7-phosphate isomerase: RGE70_17600.
2) D-glycero-alpha-D-manno-Heptose 7-phosphate <=> D-glycero-alpha-D-manno-Heptose 1,7-bisphosphate. Reaction R09770.
3) D-glycero-alpha-D-manno-Heptose 1,7-bisphosphate <=> D-glycero-alpha-D-manno-Heptose 1-phosphate. D-glycero-alpha-D-manno-Heptose 1,7-bisphosphate + H2O <=> D-glycero-alpha-D-manno-Heptose 1-phosphate + Orthophosphate (R09771, EC 3.1.3.83). Catalysed by D-glycero-D-manno-heptose 1,7-bisphosphate phosphatase: gmhB.
4) D-glycero-alpha-D-manno-Heptose 1-phosphate <=> GDP-D-glycero-alpha-D-manno-heptose. Reaction R09772.

[Further reactions]
- Acetyl-CoA <=> Malonyl-CoA. ATP + Acetyl-CoA + HCO3- <=> ADP + Orthophosphate + Malonyl-CoA (R00742, EC 6.4.1.2). Catalysed by acetyl-CoA carboxylase biotin carboxyl carrier protein: accB (RGE70_01545).
- 3-Hydroxypropionyl-CoA <=> Propenoyl-CoA. 3-Hydroxypropionyl-CoA <=> Propenoyl-CoA + H2O (R03045, EC 4.2.1.17). Catalysed by 3-hydroxyacyl-CoA dehydrogenase / enoyl-CoA hydratase / 3-hydroxybutyryl-CoA epimerase: fadJ; 3-hydroxyacyl-CoA dehydrogenase / enoyl-CoA hydratase / 3-hydroxybutyryl-CoA epimerase / enoyl-CoA isomerase: fadB.
- Malonyl-CoA + Acyl-carrier protein <=> Malonyl-[acyl-carrier protein]. Malonyl-CoA + Acyl-carrier protein <=> CoA + Malonyl-[acyl-carrier protein] (R01626, EC 2.3.1.39). Catalysed by [acyl-carrier-protein] S-malonyltransferase: fabD (RGE70_07355).
- 3-Oxo-OPC8-CoA <=> OPC6-CoA. OPC6-CoA + Acetyl-CoA <=> CoA + 3-Oxo-OPC8-CoA (R07891, EC 2.3.1.16). Catalysed by acetyl-CoA acyltransferase: fadA.
- 3-Oxo-OPC6-CoA <=> OPC4-CoA. OPC4-CoA + Acetyl-CoA <=> CoA + 3-Oxo-OPC6-CoA (R07895, EC 2.3.1.16). Catalysed by acetyl-CoA acyltransferase: fadA.
